# Cardiolipin Biosynthesis CL(20:2(11Z,14Z)/18:4(6Z,9Z,12Z,15Z)/18:4(6Z,9Z,12Z,15Z)/16:0) (SMP0706707)

Organism: Rattus norvegicus
Category: Metabolite Pathway / Metabolic

## Description
Cardiolipin (CL) is an important component of the inner mitochondrial membrane where it constitutes about 20% of the total lipid composition. It is essential for the optimal function of numerous enzymes that are involved in mitochondrial energy metabolism (Wikipedia). Cardiolipin biosynthesis occurs mainly in the mitochondria, but there also exists an alternative synthesis route for CDP-diacylglycerol that takes place in the endoplasmic reticulum. This second route may supplement this pathway. All membrane-localized enzymes are coloured dark green in the image. First, dihydroxyacetone phosphate (or glycerone phosphate) from glycolysis is used by the cytosolic enzyme glycerol-3-phosphate dehydrogenase [NAD(+)] to synthesize sn-glycerol 3-phosphate. Second, the mitochondrial outer membrane enzyme glycerol-3-phosphate acyltransferase esterifies an acyl-group to the sn-1 position of sn-glycerol 3-phosphate to form 1-acyl-sn-glycerol 3-phosphate (lysophosphatidic acid or LPA). Third, the enzyme 1-acyl-sn-glycerol-3-phosphate acyltransferase converts LPA into phosphatidic acid (PA or 1,2-diacyl-sn-glycerol 3-phosphate) by esterifying an acyl-group to the sn-2 position of the glycerol backbone. PA is then transferred to the inner mitochondrial membrane to continue cardiolipin synthesis. Fourth, magnesium-dependent phosphatidate cytidylyltransferase catalyzes the conversion of PA into CDP-diacylglycerol. Fifth, CDP-diacylglycerol--glycerol-3-phosphate 3-phosphatidyltransferase synthesizes phosphatidylglycerophosphate (PGP). Sixth, phosphatidylglycerophosphatase and protein-tyrosine phosphatase dephosphorylates PGP to form phosphatidylglycerol (PG). Last, cardiolipin synthase catalyzes the synthesis of cardiolipin by transferring a phosphatidyl group from a second CDP-diacylglycerol to PG. It requires a divalent metal cation cofactor.

## References
PMID 15057822, PMID 22673903, PMID 15489334, PMID 15632090